Gut microbiome atlas model msp_0671: Lysine degradation
Organism: Turicibacter sanguinis 1 (metagenomic species pangenome msp_0671)
3 reactions.
The model file names no subsystems; reactions are grouped by the subsystem or pathway that their identifiers have in BiGG, VMH, KEGG or MetaCyc, so a group may be only a fragment of its pathway.

- L-Lysine + H+ → CO2 + Cadaverine in the cytosol. L-Lysine carboxy-lyase (EC 4.1.1.18), no gene assigned.
- H2O + NAD + 4-Trimethylammoniobutanal → NADH + 2 H+ + gamma-butyrobetaine in the cytosol. 4-Trimethylammoniobutanal:NAD+ 1-oxidoreductase (EC 1.2.1.3, 1.2.1.47), no gene assigned.
- Glycine + 4-Trimethylammoniobutanal ⇌ 3-Hydroxy-N6,N6,N6-trimethyl-L-lysine in the cytosol. 5,10-Methylenetetrahydrofolate:glycine hydroxymethyltransferase (EC 2.1.2.1, 4.1.2.-), no gene assigned.